Generated by homology with MetaCyc database (JunGeng/Microbiota-D3): L-histidine biosynthesis
Organism: Pseudocoprococcus catus
5 reactions and 5 genes.

reaction | equation | compartment | EC | gene rule | PMID
HISTPRATPHYD-RXN: phosphoribosyl-ATP pyrophosphatase;phosphoribosyl-ATP pyrophosphohydrolase | 1-(5-phospho-beta-D-ribosyl)-ATP + H2O => 1-(5-phospho-beta-D-ribosyl)-AMP + diphosphate + 2 H+ | system | 3.6.1.31 | WP_147322336.1 | -
HISTCYCLOHYD-RXN: phosphoribosyl-AMP cyclohydrolase | 1-(5-phospho-beta-D-ribosyl)-AMP + H2O => 1-(5-phospho-beta-D-ribosyl)-5-[(5-phosphoribosylamino)methylideneamino]imidazole-4-carboxamide | system | 3.5.4.19 | WP_147322336.1 | -
PRIBFAICARPISOM-RXN: N1-((5'-phosphoribosyl)-formimino)-5-iminoimidazole-4-carboxyamide ribonucleotide isomerase;1-(5-phosphoribosyl)-5-[(5-phosphoribosylamino)methylideneamino]imidazole-4-carboxamide isomerase;phosphoribosyl-formimino-5-aminoimidazole-4-carboxamide ribonucleotide isomerase | 1-(5-phospho-beta-D-ribosyl)-5-[(5-phosphoribosylamino)methylideneamino]imidazole-4-carboxamide => phosphoribulosylformimino-AICAR-phosphate | system | 5.3.1.16 | WP_117528759.1 | -
GLUTAMIDOTRANS-RXN: imidazole-glycerol-phosphate synthase;imidazole glycerol phosphate synthase | L-glutamine + phosphoribulosylformimino-AICAR-phosphate => 5-amino-1-(5-phospho-D-ribosyl)imidazole-4-carboxamide + D-erythro-imidazole-glycerol-phosphate + L-glutamate + H+ | system | 4.3.2.10 | WP_015514022.1 or WP_117527939.1 | -
IMIDPHOSDEHYD-RXN: imidazoleglycerol-phosphate dehydratase;imidazoleglycerolphosphate dehydratase;imidazoleglycerol phosphate dehydratase | D-erythro-imidazole-glycerol-phosphate => imidazole acetol-phosphate + H2O | system | 4.2.1.19 | WP_117528758.1 | -